Phosphatidylethanolamine Biosynthesis PE(18:0/20:4(5Z,8Z,11Z,14Z)) (SMP0082380, PW083398)

Organism: Bos taurus
Category: Metabolite Pathway / Metabolic
Propagated by homology from SMP0015217

Steps
1. L-Serine + PC(18:0/20:4(5Z,8Z,11Z,14Z)) => PS(18:0/20:4(5Z,8Z,11Z,14Z)) + Choline; enzyme: Phosphatidylserine synthase 1 (PTDSS1); EC 2.7.8.-
2. Transport: PS(18:0/20:4(5Z,8Z,11Z,14Z)) [Endoplasmic Reticulum Membrane] => PS(18:0/20:4(5Z,8Z,11Z,14Z)) [Mitochondrial Inner Membrane]
3. PS(18:0/20:4(5Z,8Z,11Z,14Z)) => Carbon dioxide + PE(18:0/20:4(5Z,8Z,11Z,14Z)); enzyme: Phosphatidylserine decarboxylase proenzyme, mitochondrial (PISD)
4. Transport: PE(18:0/20:4(5Z,8Z,11Z,14Z)) [Endoplasmic Reticulum Membrane] => PE(18:0/20:4(5Z,8Z,11Z,14Z)) [Mitochondrial Inner Membrane]
5. Ethanolamine + Adenosine triphosphate => Adenosine diphosphate + Hydrogen Ion + O-Phosphoethanolamine; enzyme: Choline kinase alpha (CHKA); EC 2.7.1.82
6. Cytidine triphosphate + O-Phosphoethanolamine => CDP-Ethanolamine + Pyrophosphate; enzyme: Ethanolamine-phosphate cytidylyltransferase (PCYT2); EC 2.7.7.14
7. CDP-Ethanolamine + DG(18:0/20:4(5Z,8Z,11Z,14Z)/0:0) => Cytidine monophosphate + PE(18:0/20:4(5Z,8Z,11Z,14Z)); enzyme: Ethanolaminephosphotransferase 1 (SELENOI)

Linked pathways
Phosphatidylcholine Biosynthesis via PC(18:0/20:4(5Z,8Z,11Z,14Z))

Proteins
Phosphatidylserine decarboxylase proenzyme, mitochondrial (PISD, Q58DH2); Ethanolamine-phosphate cytidylyltransferase (PCYT2, Q5EA75); Choline kinase alpha (CHKA, F1MI39); Phosphatidylserine synthase 1 (PTDSS1, Q2KHY9); Ethanolaminephosphotransferase 1 (SELENOI, Q17QM4)

Metabolites
Adenosine diphosphate; Adenosine triphosphate; CDP-Ethanolamine; Carbon dioxide; Choline; Cytidine monophosphate; Cytidine triphosphate; DG(18:0/20:4(5Z,8Z,11Z,14Z)/0:0); Ethanolamine; Hydrogen Ion; L-Serine; O-Phosphoethanolamine; PC(18:0/20:4(5Z,8Z,11Z,14Z)); PE(18:0/20:4(5Z,8Z,11Z,14Z)); PS(18:0/20:4(5Z,8Z,11Z,14Z)); Pyrophosphate

Summary
Phosphatidylethanolamines (PE) are a class of phospholipids that incorporate a phosphoric acid headgroup into a diacylglycerol backbone. They are the second most abundant phospholipid in eukaryotic cell membranes, and contrary to phosphatidylcholine, it is concentrated with phosphatidylserine in the cell membrane's inner leaflet. In the visualization, all enzymes that are dark green in colour are membrane-localized. The first pathway synthesizes phosphatidylethanolamine from ethanolamine via the Kennedy pathway. First, the cytosol-localized enzyme choline/ethanolamine kinase catalyzes the conversion of choline into phosphocholine. Second, choline-phosphate cytidylyltransferase, localized to the endoplasmic reticulum membrane, catalyzes the conversion of phosphocholine to CDP-choline. Last, choline/ethanolaminephosphotransferase catalyzes phosphatidylcholine biosynthesis from CDP-choline. It requires either magnesium or manganese ions as cofactors. Phosphatidylethanolamine is also synthesized from phosphatidylserine at the mitochondrial inner membrane by phosphatidylserine decarboxylase. Phosphatidylserine, itself, is synthesized using a base-exchange reaction with phosphatidylcholine. This reaction is catalyzed by phosphatidylserine synthase which is located in the endoplasmic reticulum membrane.

References
PMID 19393038, PMID 16305752, PMID 6859873